One subsystem of Path2Models BMID000000141942, a genome-scale metabolic model of Xanthomonas campestris pv. campestris (strain 8004): 24 reactions and 48 genes.
The model assigns no subsystems; reactions are grouped by the KEGG pathway of their KEGG reaction, so a group may be only a fragment of its pathway. Arrows are two-way because the pipeline did not curate directions.

1. 10-Formyltetrahydrofolate:L-methionyl-tRNA N-formyltransferase, EC 2.1.2.9
   (6S)-5,6,7,8-tetrahydrofolate + N-formylmethionyl-tRNA(fMet) <-> 10-formyltetrahydrofolate(2-) + Met-tRNA(Met)  (intracellular)
   Genes: XC_3818
   KEGG R03940

2. L-Methionine:tRNAMet ligase (AMP-forming), EC 6.1.1.10
   H(+) + diphosphate(3-) + AMP + Met-tRNA(Met) <-> ATP + L-methionine zwitterion + tRNA(Met)  (intracellular)
   Genes: XC_2900 or MetaCyc_GCQG_2914_MONOMER
   KEGG R03659

3. L-Cysteine:tRNA(Cys) ligase (AMP-forming), EC 6.1.1.16
   H(+) + ATP + L-cysteine zwitterion + tRNA(Cys) <-> diphosphate(3-) + AMP + L-cysteinyl-tRNA(Cys)  (intracellular)
   Genes: XC_1867 or MetaCyc_GCQG_1870_MONOMER
   KEGG R03650

4. L-glutamate:tRNA(Glu) ligase (AMP-forming), EC 6.1.1.17, 6.1.1.24
   ATP + L-glutamate + tRNA(Glu) <-> diphosphate(3-) + AMP + L-glutamyl-tRNA(Glu)  (intracellular)
   Genes: XC_1429 or MetaCyc_GCQG_1427_MONOMER
   KEGG R05578

5. Glu-tRNA(Gln):L-glutamine amido-ligase(ADP-forming), EC 6.3.5.7
   H2O + ATP + L-glutamine zwitterion + L-glutamyl-tRNA(Glu) <-> 2 H(+) + ADP + L-glutamate + Gln-tRNA(Gln) + phosphate  (intracellular)
   Genes: XC_0302
   KEGG R03905

6. L-Glutamine:tRNA(Gln) ligase (AMP-forming), EC 6.1.1.18
   H(+) + diphosphate(3-) + AMP + Gln-tRNA(Gln) <-> ATP + L-glutamine zwitterion + tRNA(Gln)  (intracellular)
   Genes: XC_3409 or MetaCyc_GCQG_3437_MONOMER
   KEGG R03652

7. Asp-tRNA(Asn):L-glutamine amido-ligase (ADP-forming), EC 6.3.5.6
   H2O + ATP + L-glutamine zwitterion + L-aspartyl-tRNA(Asn) <-> 2 H(+) + ADP + L-glutamate + Asn-tRNA(Asn) + phosphate  (intracellular)
   Genes: XC_0302
   KEGG R04212

8. L-Asparagine:tRNA(Asn) ligase (AMP-forming), EC 6.1.1.22
   H(+) + diphosphate(3-) + AMP + Asn-tRNA(Asn) <-> L-asparagine zwitterion + ATP + tRNA(Asn)  (intracellular)
   Genes: XC_2673 or MetaCyc_GCQG_2685_MONOMER
   KEGG R03648

9. L-Isoleucine:tRNA(Ile) ligase (AMP-forming), EC 6.1.1.5
   H(+) + diphosphate(3-) + AMP + L-isoleucyl-tRNA(Ile) <-> L-isoleucine zwitterion + ATP + tRNA(Ile)  (intracellular)
   Genes: XC_3087 or MetaCyc_GCQG_3101_MONOMER
   KEGG R03656

10. L-Histidine:tRNA(His) ligase (AMP-forming), EC 6.1.1.21
   H(+) + diphosphate(3-) + AMP + L-histidyl-tRNA(His) <-> L-histidine zwitterion + ATP + tRNA(His)  (intracellular)
   Genes: XC_2383 or MetaCyc_GCQG_2392_MONOMER
   KEGG R03655

11. L-Phenylalanine:tRNA(Ala) ligase (AMP-forming), EC 6.1.1.20
   H(+) + diphosphate(3-) + AMP + L-phenylalanyl-tRNA(Phe) <-> ATP + tRNA(Phe) + L-phenylalanine  (intracellular)
   Genes: XC_1654 or XC_1655 or MetaCyc_GCQG_1656_MONOMER or MetaCyc_GCQG_1657_MONOMER
   KEGG R03660

12. L-Arginine:tRNA(Arg) ligase (AMP-forming), EC 6.1.1.19
   2 H(+) + diphosphate(3-) + AMP + Arg-tRNA(Arg) <-> ATP + L-argininium(1+) + tRNA(Arg)  (intracellular)
   Genes: XC_3945 or MetaCyc_GCQG_3975_MONOMER
   KEGG R03646

13. glycine:tRNA(Gly) ligase (AMP-forming), EC 6.1.1.14
   H(+) + diphosphate(3-) + AMP + glycyl-tRNA(Gly) <-> glycine + ATP + tRNA(Gly)  (intracellular)
   Genes: XC_4177 or XC_4178 or MetaCyc_GCQG_4208_MONOMER or MetaCyc_GCQG_4209_MONOMER
   KEGG R03654

14. L-Aspartate:tRNA(Asp) ligase (AMP-forming), EC 6.1.1.12, 6.1.1.23
   ATP + L-aspartate(1-) + tRNA(Asp) <-> diphosphate(3-) + AMP + L-aspartyl-tRNA(Asn)  (intracellular)
   Genes: XC_1128 or MetaCyc_GCQG_1127_MONOMER
   KEGG R05577

15. L-Serine:tRNA(Ser) ligase (AMP-forming), EC 6.1.1.11
   H(+) + diphosphate(3-) + AMP + L-seryl-tRNA(Ser) <-> ATP + L-serine + tRNA(Ser)  (intracellular)
   Genes: XC_2640 or MetaCyc_GCQG_2652_MONOMER
   KEGG R03662

16. L-serine:tRNASec ligase (AMP-forming), EC 6.1.1.11
   H(+) + ATP + L-serine + tRNA(Sec) <-> diphosphate(3-) + AMP + L-seryl-tRNA(Sec)  (intracellular)
   Genes: XC_2640 or MetaCyc_GCQG_2652_MONOMER
   KEGG R08218

17. L-Valine:tRNAVal ligase (AMP-forming), EC 6.1.1.9
   H(+) + diphosphate(3-) + AMP + L-valyl-tRNA(Val) <-> L-valine zwitterion + ATP + tRNA(Val)  (intracellular)
   Genes: XC_3588 or MetaCyc_GCQG_3613_MONOMER
   KEGG R03665

18. L-Alanine:tRNA(Ala) ligase (AMP-forming), EC 6.1.1.7
   H(+) + diphosphate(3-) + AMP + Ala-tRNA(Ala) <-> ATP + L-alanine zwitterion + tRNA(Ala)  (intracellular)
   Genes: XC_2507 or MetaCyc_GCQG_2518_MONOMER
   KEGG R03038

19. L-Lysine:tRNALys ligase (AMP-forming), EC 6.1.1.6
   H(+) + ATP + L-lysinium(1+) + MNXM95609 <-> diphosphate(3-) + AMP + L-lysyl-tRNA(Lys)  (intracellular)
   Genes: XC_2336 or XC_2663 or MetaCyc_GCQG_2675_MONOMER or MetaCyc_GCQG_2345_MONOMER
   KEGG R03658

20. L-Leucine:tRNA(Leu) ligase (AMP-forming), EC 6.1.1.4
   H(+) + diphosphate(3-) + AMP + Leu-tRNA(Leu) <-> L-leucine zwitterion + ATP + tRNA(Leu)  (intracellular)
   Genes: XC_1497 or MetaCyc_GCQG_1495_MONOMER
   KEGG R03657

21. L-Threonine:tRNA(Thr) ligase (AMP-forming), EC 6.1.1.3
   H(+) + diphosphate(3-) + AMP + L-threonyl-tRNA(Thr) <-> L-threonine zwitterion + ATP + tRNA(Thr)  (intracellular)
   Genes: XC_1650 or MetaCyc_GCQG_1652_MONOMER
   KEGG R03663

22. L-Tryptophan -tRNA(Trp) ligase (AMP-forming), EC 6.1.1.2
   H(+) + diphosphate(3-) + AMP + L-tryptophyl-tRNA(Trp) <-> ATP + tRNA(Trp) + L-tryptophan zwitterion  (intracellular)
   Genes: XC_4011 or MetaCyc_GCQG_4042_MONOMER
   KEGG R03664

23. L-Tyrosine:tRNA(Tyr) ligase (AMP-forming), EC 6.1.1.1
   H(+) + diphosphate(3-) + AMP + L-tyrosyl-tRNA(Tyr) <-> ATP + L-tyrosine zwitterion + tRNA(Tyr)  (intracellular)
   Genes: XC_3925 or MetaCyc_GCQG_3955_MONOMER
   KEGG R02918

24. L-proline:tRNA(Pro) ligase (AMP-forming), EC 6.1.1.15
   H(+) + diphosphate(3-) + AMP + L-prolyl-tRNA(Pro) <-> L-proline + ATP + tRNA(Pro)  (intracellular)
   Genes: XC_3596 or MetaCyc_GCQG_3621_MONOMER
   KEGG R03661

Genes: XC_3818, XC_1429, MetaCyc_GCQG_1427_MONOMER, XC_3087, MetaCyc_GCQG_3101_MONOMER, XC_2673, MetaCyc_GCQG_2685_MONOMER, XC_2383, MetaCyc_GCQG_2392_MONOMER, XC_1654, XC_1655, MetaCyc_GCQG_1656_MONOMER, MetaCyc_GCQG_1657_MONOMER, XC_3945, MetaCyc_GCQG_3975_MONOMER, XC_3409, MetaCyc_GCQG_3437_MONOMER, XC_1867, MetaCyc_GCQG_1870_MONOMER, XC_4177, XC_4178, MetaCyc_GCQG_4208_MONOMER, MetaCyc_GCQG_4209_MONOMER, XC_1128, MetaCyc_GCQG_1127_MONOMER, XC_2640, MetaCyc_GCQG_2652_MONOMER, XC_2900, MetaCyc_GCQG_2914_MONOMER, XC_3588, MetaCyc_GCQG_3613_MONOMER, XC_2507, MetaCyc_GCQG_2518_MONOMER, XC_2336, XC_2663, MetaCyc_GCQG_2675_MONOMER, MetaCyc_GCQG_2345_MONOMER, XC_1497, MetaCyc_GCQG_1495_MONOMER, XC_1650, MetaCyc_GCQG_1652_MONOMER, XC_4011, MetaCyc_GCQG_4042_MONOMER, XC_3925, MetaCyc_GCQG_3955_MONOMER, XC_3596, MetaCyc_GCQG_3621_MONOMER, XC_0302

Subsystem: Aminoacyl-tRNA biosynthesis